Saccharomyces_cerevisiae (Yeast-Species-GEMs, yeastGEM): Lysine biosynthesis
Organism: Saccharomyces cerevisiae
16 reactions and 15 genes.

reaction | equation | compartment | EC | gene rule | PMID
r_0215: aspartate kinase | ATP + L-aspartate -> 4-phospho-L-aspartate + ADP | cytoplasm | 2.7.2.4 | HOM3 | -
r_0219: aspartate-semialdehyde dehydrogenase | 4-phospho-L-aspartate + H+ + NADPH -> L-aspartate 4-semialdehyde + NADP(+) + phosphate | cytoplasm | 1.2.1.11 | HOM2 | -
r_0546: homoserine dehydrogenase (NADH) | H+ + L-aspartate 4-semialdehyde + NADH -> L-homoserine + NAD | cytoplasm | 1.1.1.3 | HOM6 | -
r_0547: homoserine dehydrogenase (NADP) | H+ + L-aspartate 4-semialdehyde + NADPH -> L-homoserine + NADP(+) | cytoplasm | 1.1.1.3 | HOM6 | -
r_0543: homocitrate synthase | 2-oxoglutarate + acetyl-CoA + H2O -> coenzyme A + H+ + homocitrate | nucleus | 2.3.3.14 | LYS21 or LYS20 | -
r_1838: homocitrate synthase | 2-oxoglutarate + acetyl-CoA + H2O -> coenzyme A + H+ + homocitrate | mitochondrion | 2.3.3.14 | LYS21 or LYS20 | -
r_0027: 2-methylcitrate dehydratase | homocitrate <-> but-1-ene-1,2,4-tricarboxylic acid + H2O | mitochondrion | 4.2.1.36 | LYS4 | -
r_0542: homoacontinate hydratase | but-1-ene-1,2,4-tricarboxylic acid + H2O <-> homoisocitrate | mitochondrion | 4.2.1.36 | ACO2 or LYS4 | -
r_0545: homoisocitrate dehydrogenase | homoisocitrate + NAD -> 2-oxoadipic acid + carbon dioxide + H+ + NADH | mitochondrion | 1.1.1.87 | LYS12 | -
r_0018: 2-aminoadipate transaminase | 2-oxoadipic acid + L-glutamate <-> 2-oxoglutarate + L-2-aminoadipate | cytoplasm | 2.6.1.39, 2.6.1.57, 2.6.1.7 | YER152C or ARO8 or BNA3 | -
r_0851: phenylalanine transaminase | 2-oxoglutarate + L-phenylalanine <-> keto-phenylpyruvate + L-glutamate | cytoplasm | 2.6.1.39, 2.6.1.57 | ARO8 | -
r_0989: saccharopine dehydrogenase (NADP, L-glutamate forming) | H+ + L-allysine + L-glutamate + NADPH -> H2O + L-saccharopine + NADP(+) | cytoplasm | 1.5.1.10 | LYS9 | -
r_0988: saccharopine dehydrogenase (NAD, L-lysine forming) | H2O + L-saccharopine + NAD -> 2-oxoglutarate + H+ + L-lysine + NADH | cytoplasm | 1.5.1.7 | LYS1 | -
r_1056: tryptophan transaminase | 2-oxoglutarate + L-tryptophan -> indole-3-pyruvate + L-glutamate | cytoplasm | 2.6.1.39, 2.6.1.57 | ARO8 | -
r_1063: tyrosine transaminase | 3-(4-hydroxyphenyl)pyruvate + L-glutamate <-> 2-oxoglutarate + L-tyrosine | cytoplasm | 2.6.1.39, 2.6.1.57 | ARO8 | -
r_0678: L-aminoadipate-semialdehyde dehydrogenase (NADPH) | ATP + H+ + L-2-aminoadipate + NADPH -> AMP + diphosphate + L-allysine + NADP(+) | cytoplasm | 1.2.1.31, 1.2.1.95, 2.7.8.7 | LYS2 and LYS5 | -